One subsystem of AGORA2 Enterococcus faecium 7330614 1, a genome-scale metabolic model of Enterococcus faecium 7330614 1, version 2.01: 9 reactions and 10 genes.

1. acyl-carrier protein synthase, EC 2.7.8.7
   apoprotein + CoA → acyl carrier protein + H+ + adenosine 3,5-bismonophosphate(4-)  (cytosol)
   Genes: SEG_RS04135

2. 2-dehydropantoate 2-reductase, EC 1.1.1.169
   2-Dehydropantoate + H+ + NADPH → NADP+ + (R)-Pantoate  (cytosol)
   Genes: 1157422.3.1780.peg or 1157422.3.2335.peg

3. Pantothenate Kinase, EC 2.7.1.33
   ATP + (R)-Pantothenate → D-4-Phosphopantothenate + ADP + H+  (cytosol)
   Genes: 1157422.3.45_7.peg

4. Phosphopantothenate-Cysteine Ligase, EC 6.3.2.-, 6.3.2.5
   D-4-Phosphopantothenate + ATP + L-cysteine → N-((R)-4-Phosphopantothenoyl)-L-cysteine + AMP + H+ + Diphosphate  (cytosol)
   Genes: SEG_RS11685 or SEG_RS11680

5. Phosphopantothenoylcysteine Decarboxylase, EC 4.1.1.36
   N-((R)-4-Phosphopantothenoyl)-L-cysteine + H+ → CO2 + Pantetheine 4-phosphate  (cytosol)
   Genes: 1157422.3.1739.peg

6. Phosphopantetheine Adenylyltransferase (Ec 2.7.7.3)
   ATP + H+ + Pantetheine 4-phosphate → Dephospho-CoA + Diphosphate  (cytosol)
   Genes: 1157422.3.935_15.peg

7. Dephospho Coenzyme A Kinase, EC 2.7.1.24
   ATP + Dephospho-CoA → ADP + CoA + H+  (cytosol)
   Genes: 1157422.3.1269_12.peg

8. ATP:Pantothenate 4-Phosphotransferase, EC 2.7.1.33
   ATP + pantetheine ⇌ ADP + H+ + Pantetheine 4-phosphate  (cytosol)
   Genes: 1157422.3.45_7.peg

9. (R)-4-Phosphopantothenate:L-Cysteine Ligase Ec:6.3.2.5
   D-4-Phosphopantothenate + CTP + L-cysteine → N-((R)-4-Phosphopantothenoyl)-L-cysteine + CMP + H+ + Diphosphate  (cytosol)
   Genes: 1157422.3.1738.peg

Genes: SEG_RS04135, 1157422.3.1269_12.peg, 1157422.3.1780.peg, 1157422.3.2335.peg, 1157422.3.45_7.peg, 1157422.3.1739.peg, SEG_RS11685, SEG_RS11680, 1157422.3.935_15.peg, 1157422.3.1738.peg

Subsystem: CoA synthesis